Transport in an organism or community that the file does not name (part 65 of 102)
Subsystem of modelKMX_Amylase (edkerk/pcSecYeastSpecies), a genome-scale metabolic model of an organism or community that the file does not name. It holds 21476 reactions and 269 genes.
The model file names no subsystems; reactions are grouped by the subsystem or pathway that their identifiers have in BiGG, VMH, KEGG or MetaCyc, so a group may be only a fragment of its pathway.

- KLMA 60419 GPI G6 OG M1 M9 misf G6 [cytoplasm] => 18 N-acetyl-alpha-D-glucosamine 1-phosphate [cytoplasm] + 64 D-mannose [endoplasmic reticulum] + KLMA 60419 misfolding [cytoplasm]. KLMA 60419 GPI G6 OG M1 M9 ERAD sec Dsk2p Rad23p Png1p Uba1p complex, no gene assigned.
- 2 H2O [cytoplasm] + 2 GTP [cytoplasm] + KLMA 60419 GPI G6 OG M1 M8 GNG G4 GOG G2 mature[Golgi] [Golgi] => 2 H+ [cytoplasm] + 2 phosphate [cytoplasm] + 2 GDP [cytoplasm] + KLMA 60419 GPI G6 OG M1 M8 GNG G4 GOG G2 mature COPI G1 [cytoplasm]. KLMA 60419 GPI G6 OG M1 M8 GNG G4 GOG G2 mature GLER COPI formation Arf1p Gea1p Gea2p Rer1p Erd2p Cop1p Sec26p Sec27p Sec21p Ret2p Sec28p Ret3p, no gene assigned.
- KLMA 60419 GPI G6 OG M1 M8 GNG G4 GOG G2 mature COPI G1 [cytoplasm] => KLMA_60419_mature [endoplasmic reticulum]. KLMA 60419 GPI G6 OG M1 M8 GNG G4 GOG G2 mature GLER COPI uncoating and fission Rer1p Ret2p Cop1p Sec27p Sec21p Bet1p, no gene assigned.
- 12 ATP [cytoplasm] + 12 H2O [cytoplasm] + KLMA 60420 translocate 3 [cytoplasm] => 12 H+ [cytoplasm] + 12 ADP [cytoplasm] + 12 phosphate [cytoplasm] + KLMA_60420 [endoplasmic reticulum]. KLMA_60420_Post_translation_PSTA_sec_BIP_NEFS_complex, no gene assigned.
- 8 Ubiquitin for Transfer [cytoplasm] + KLMA_60420_DSB_misf_G5 [endoplasmic reticulum] => 8 Ubiquitin [cytoplasm] + KLMA 60420 DSB misf G6 [cytoplasm]. KLMA_60420_DSB_Survaliancecplx formation of misfoled protein_Yos9p_Hrd1p_Hrd3p, no gene assigned.
- KLMA 60420 DSB mature[Golgi] [Golgi] => KLMA 60420 folding [mitochondrion]. KLMA 60420 DSB mature transportFromGolgiToOthercompartment, no gene assigned.
- KLMA 60420 folding [mitochondrion] => r 0034 fwd complex [cytoplasm]. r_0034_fwd_complex_formation, no gene assigned.
- KLMA 60420 folding [mitochondrion] => r 0034 rvs complex [cytoplasm]. r_0034_rvs_complex_formation, no gene assigned.
- KLMA 60420 folding [mitochondrion] => r 0169 3 complex [cytoplasm]. r_0169_3_complex_formation, no gene assigned.
- KLMA 60420 folding [mitochondrion] => r 0170 3 complex [cytoplasm]. r_0170_3_complex_formation, no gene assigned.
- KLMA 60420 folding [mitochondrion] => r 0607 complex [cytoplasm]. r_0607_complex_formation, no gene assigned.
- KLMA 60420 folding [mitochondrion] => r 0608 complex [cytoplasm]. r_0608_complex_formation, no gene assigned.
- H2O [cytoplasm] + KLMA 60426 translocate 3 [cytoplasm] => KLMA_60426 [endoplasmic reticulum] + KLMA_60426_sp [endoplasmic reticulum]. KLMA_60426 Signal peptidase, no gene assigned.
- 3 Glucose(3)Mannose(9)GlucoseNAc(2)-PP-dolichol [endoplasmic reticulum] + KLMA_60426 [endoplasmic reticulum] => 3 dolichyl phosphate[endoplasmic reticulum] + KLMA_60426_G3M9 [endoplasmic reticulum]. KLMA_60426_ERNG_NG_OSTC_complex ER N-glycosylation, no gene assigned.
- KLMA_60426_sp [endoplasmic reticulum] => KLMA 60426 sp [cytoplasm]. KLMA_60426_export sp to cytosol, no gene assigned.
- 8 Ubiquitin for Transfer [cytoplasm] + KLMA_60426_M9_misf_G5 [endoplasmic reticulum] => 8 Ubiquitin [cytoplasm] + KLMA 60426 M9 misf G6 [cytoplasm]. KLMA 60426 M9 ERADM sec Sbh1p Sss1p Ssh1p Cdc48p Ubx2p Ufd1p Npl4p complex, no gene assigned.
- KLMA 60426 M9 misf G6 [cytoplasm] => 6 N-acetyl-alpha-D-glucosamine 1-phosphate [cytoplasm] + 21 D-mannose [endoplasmic reticulum] + KLMA 60426 misfolding [cytoplasm]. KLMA 60426 M9 ERAD sec Dsk2p Rad23p Png1p Uba1p complex, no gene assigned.
- 2 H2O [cytoplasm] + 2 GTP [cytoplasm] + KLMA 60426 M8 GNG G4 mature[Golgi] [Golgi] => 2 H+ [cytoplasm] + 2 phosphate [cytoplasm] + 2 GDP [cytoplasm] + KLMA 60426 M8 GNG G4 mature COPI G1 [cytoplasm]. KLMA 60426 M8 GNG G4 mature GLER COPI formation Arf1p Gea1p Gea2p Rer1p Erd2p Cop1p Sec26p Sec27p Sec21p Ret2p Sec28p Ret3p, no gene assigned.
- KLMA 60426 M8 GNG G4 mature COPI G1 [cytoplasm] => KLMA_60426_mature [endoplasmic reticulum]. KLMA 60426 M8 GNG G4 mature GLER COPI uncoating and fission Rer1p Ret2p Cop1p Sec27p Sec21p Bet1p, no gene assigned.
- H2O [cytoplasm] + KLMA 60455 translocate 3 [cytoplasm] => KLMA_60455 [endoplasmic reticulum] + KLMA_60455_sp [endoplasmic reticulum]. KLMA_60455 Signal peptidase, no gene assigned.
- 2 dolichyl D-mannosyl phosphate [endoplasmic reticulum] + KLMA_60455 [endoplasmic reticulum] => 2 dolichyl phosphate[endoplasmic reticulum] + KLMA_60455_OG_M1 [endoplasmic reticulum]. KLMA_60455_OG_EROG_Pmt2p_Pmt5p_Pmt1p_Pmt6p_Pmt4p_Pmt3p_complex ER O-glycosylation, no gene assigned.
- 6 Glucose(3)Mannose(9)GlucoseNAc(2)-PP-dolichol [endoplasmic reticulum] + KLMA_60455_OG_M1 [endoplasmic reticulum] => 6 dolichyl phosphate[endoplasmic reticulum] + KLMA_60455_OG_M1_G3M9 [endoplasmic reticulum]. KLMA_60455_OG_M1_ERNG_NG_OSTC_complex ER N-glycosylation, no gene assigned.
- KLMA_60455_sp [endoplasmic reticulum] => KLMA 60455 sp [cytoplasm]. KLMA_60455_export sp to cytosol, no gene assigned.
- 8 Ubiquitin for Transfer [cytoplasm] + KLMA_60455_OG_M1_M9_misf_G5 [endoplasmic reticulum] => 8 Ubiquitin [cytoplasm] + KLMA 60455 OG M1 M9 misf G6 [cytoplasm]. KLMA 60455 OG M1 M9 ERADM sec Sbh1p Sss1p Ssh1p Cdc48p Ubx2p Ufd1p Npl4p complex, no gene assigned.
- KLMA 60455 OG M1 M9 misf G6 [cytoplasm] => 12 N-acetyl-alpha-D-glucosamine 1-phosphate [cytoplasm] + 44 D-mannose [endoplasmic reticulum] + KLMA 60455 misfolding [cytoplasm]. KLMA 60455 OG M1 M9 ERAD sec Dsk2p Rad23p Png1p Uba1p complex, no gene assigned.
- 2 H2O [cytoplasm] + 2 GTP [cytoplasm] + KLMA 60455 OG M1 M8 GNG G4 GOG G2 mature[Golgi] [Golgi] => 2 H+ [cytoplasm] + 2 phosphate [cytoplasm] + 2 GDP [cytoplasm] + KLMA 60455 OG M1 M8 GNG G4 GOG G2 mature COPI G1 [cytoplasm]. KLMA 60455 OG M1 M8 GNG G4 GOG G2 mature GLER COPI formation Arf1p Gea1p Gea2p Rer1p Erd2p Cop1p Sec26p Sec27p Sec21p Ret2p Sec28p Ret3p, no gene assigned.
- KLMA 60455 OG M1 M8 GNG G4 GOG G2 mature COPI G1 [cytoplasm] => KLMA_60455_mature [endoplasmic reticulum]. KLMA 60455 OG M1 M8 GNG G4 GOG G2 mature GLER COPI uncoating and fission Rer1p Ret2p Cop1p Sec27p Sec21p Bet1p, no gene assigned.
- H2O [cytoplasm] + KLMA 60457 translocate 3 [cytoplasm] => KLMA_60457 [endoplasmic reticulum] + KLMA_60457_sp [endoplasmic reticulum]. KLMA_60457 Signal peptidase, no gene assigned.
- KLMA_60457_sp [endoplasmic reticulum] => KLMA 60457 sp [cytoplasm]. KLMA_60457_export sp to cytosol, no gene assigned.
- 8 Ubiquitin for Transfer [cytoplasm] + KLMA_60457_misf_G5 [endoplasmic reticulum] => 8 Ubiquitin [cytoplasm] + KLMA 60457 misf G6 [cytoplasm]. KLMA_60457_Survaliancecplx formation of misfoled protein_Yos9p_Hrd1p_Hrd3p, no gene assigned.
- 2 H2O [cytoplasm] + 2 GTP [cytoplasm] + KLMA 60457 mature[Golgi] [Golgi] => 2 H+ [cytoplasm] + 2 phosphate [cytoplasm] + 2 GDP [cytoplasm] + KLMA 60457 mature COPI G1 [cytoplasm]. KLMA 60457 mature GLER COPI formation Arf1p Gea1p Gea2p Rer1p Erd2p Cop1p Sec26p Sec27p Sec21p Ret2p Sec28p Ret3p, no gene assigned.
- KLMA 60457 mature COPI G1 [cytoplasm] => KLMA_60457_mature [endoplasmic reticulum]. KLMA 60457 mature GLER COPI uncoating and fission Rer1p Ret2p Cop1p Sec27p Sec21p Bet1p, no gene assigned.
- KLMA_60457_mature [endoplasmic reticulum] => KLMA_60457_folding [endoplasmic reticulum membrane]. KLMA_60457_mature_GLER3_final demand, no gene assigned.
- KLMA_60457_folding [endoplasmic reticulum membrane] => r 0324 complex [cytoplasm]. r_0324_complex_formation, no gene assigned.
- KLMA 60462 peptide [cytoplasm] => KLMA 60462 peptide [mitochondrion]. Importing KLMA_60462 into m, no gene assigned.
- KLMA 60462 subunit [mitochondrion] => KLMA 60462 subunit [cytoplasm]. export KLMA_60462 subunit from m, no gene assigned.
- 21 ATP [cytoplasm] + 21 H2O [cytoplasm] + KLMA 60465 translocate 3 [cytoplasm] => 21 H+ [cytoplasm] + 21 ADP [cytoplasm] + 21 phosphate [cytoplasm] + KLMA_60465 [endoplasmic reticulum]. KLMA_60465_Post_translation_PSTA_sec_BIP_NEFS_complex, no gene assigned.
- 8 Ubiquitin for Transfer [cytoplasm] + KLMA_60465_misf_G5 [endoplasmic reticulum] => 8 Ubiquitin [cytoplasm] + KLMA 60465 misf G6 [cytoplasm]. KLMA_60465_Survaliancecplx formation of misfoled protein_Yos9p_Hrd1p_Hrd3p, no gene assigned.
- H2O [cytoplasm] + GTP [cytoplasm] + KLMA 60465 mature[Golgi] [Golgi] => H+ [cytoplasm] + phosphate [cytoplasm] + GDP [cytoplasm] + KLMA_60465_folding [cell envelope]. KLMA 60465 mature LDSV Arf1p Sec3p Sec5p Sec6p Sec8p Sec10p Sec15p Exo70p Exo84p Sec4p Chc1p Clc1p, no gene assigned.
- KLMA_60465_folding [cell envelope] => r 1384 3 complex [cytoplasm]. r_1384_3_complex_formation, no gene assigned.
- KLMA 60482 peptide [cytoplasm] => KLMA 60482 peptide [mitochondrion]. Importing KLMA_60482 into m, no gene assigned.
- KLMA 60482 subunit [mitochondrion] => KLMA 60482 subunit [cytoplasm]. export KLMA_60482 subunit from m, no gene assigned.
- KLMA 60493 peptide [cytoplasm] => KLMA 60493 peptide [nucleus]. Importing KLMA_60493 into n, no gene assigned.
- KLMA 60493 subunit [nucleus] => KLMA 60493 subunit [cytoplasm]. export KLMA_60493 subunit from n, no gene assigned.
- 9 ATP [cytoplasm] + 9 H2O [cytoplasm] + KLMA 60506 translocate 3 [cytoplasm] => 9 H+ [cytoplasm] + 9 ADP [cytoplasm] + 9 phosphate [cytoplasm] + KLMA_60506 [endoplasmic reticulum]. KLMA_60506_Post_translation_PSTA_sec_BIP_NEFS_complex, no gene assigned.
- 8 Ubiquitin for Transfer [cytoplasm] + KLMA_60506_misf_G5 [endoplasmic reticulum] => 8 Ubiquitin [cytoplasm] + KLMA 60506 misf G6 [cytoplasm]. KLMA_60506_ERADM_sec_Sbh1p_Sss1p_Ssh1p_Cdc48p_Ubx2p_Ufd1p_Npl4p_complex, no gene assigned.
- 2 H2O [cytoplasm] + 2 GTP [cytoplasm] + KLMA 60506 mature[Golgi] [Golgi] => 2 H+ [cytoplasm] + 2 phosphate [cytoplasm] + 2 GDP [cytoplasm] + KLMA 60506 mature COPI G1 [cytoplasm]. KLMA 60506 mature GLER COPI formation Arf1p Gea1p Gea2p Rer1p Erd2p Cop1p Sec26p Sec27p Sec21p Ret2p Sec28p Ret3p, no gene assigned.
- KLMA 60506 mature COPI G1 [cytoplasm] => KLMA_60506_mature [endoplasmic reticulum]. KLMA 60506 mature GLER COPI uncoating and fission Rer1p Ret2p Cop1p Sec27p Sec21p Bet1p, no gene assigned.
- 20 ATP [cytoplasm] + 20 H2O [cytoplasm] + KLMA 60507 translocate 3 [cytoplasm] => 20 H+ [cytoplasm] + 20 ADP [cytoplasm] + 20 phosphate [cytoplasm] + KLMA_60507 [endoplasmic reticulum]. KLMA_60507_Post_translation_PSTA_sec_BIP_NEFS_complex, no gene assigned.
- 8 Ubiquitin for Transfer [cytoplasm] + KLMA_60507_misf_G5 [endoplasmic reticulum] => 8 Ubiquitin [cytoplasm] + KLMA 60507 misf G6 [cytoplasm]. KLMA_60507_Survaliancecplx formation of misfoled protein_Yos9p_Hrd1p_Hrd3p, no gene assigned.
- H2O [cytoplasm] + GTP [cytoplasm] + KLMA 60507 mature[Golgi] [Golgi] => H+ [cytoplasm] + phosphate [cytoplasm] + GDP [cytoplasm] + KLMA_60507_folding [cell envelope]. KLMA 60507 mature LDSV Arf1p Sec3p Sec5p Sec6p Sec8p Sec10p Sec15p Exo70p Exo84p Sec4p Chc1p Clc1p, no gene assigned.
- KLMA_60507_folding [cell envelope] => r 1321 21 fwd complex [cytoplasm]. r_1321_21_fwd_complex_formation, no gene assigned.
- KLMA_60507_folding [cell envelope] => r 1321 21 rvs complex [cytoplasm]. r_1321_21_rvs_complex_formation, no gene assigned.
- KLMA_60507_folding [cell envelope] => r 1323 21 fwd complex [cytoplasm]. r_1323_21_fwd_complex_formation, no gene assigned.
- KLMA_60507_folding [cell envelope] => r 1323 21 rvs complex [cytoplasm]. r_1323_21_rvs_complex_formation, no gene assigned.
- KLMA_60507_folding [cell envelope] => r 1324 21 fwd complex [cytoplasm]. r_1324_21_fwd_complex_formation, no gene assigned.
- KLMA_60507_folding [cell envelope] => r 1324 21 rvs complex [cytoplasm]. r_1324_21_rvs_complex_formation, no gene assigned.
- KLMA_60507_folding [cell envelope] => r 1326 14 fwd complex [cytoplasm]. r_1326_14_fwd_complex_formation, no gene assigned.
- KLMA_60507_folding [cell envelope] => r 1326 14 rvs complex [cytoplasm]. r_1326_14_rvs_complex_formation, no gene assigned.
- KLMA_60507_folding [cell envelope] => r 1331 21 fwd complex [cytoplasm]. r_1331_21_fwd_complex_formation, no gene assigned.
- KLMA_60507_folding [cell envelope] => r 1331 21 rvs complex [cytoplasm]. r_1331_21_rvs_complex_formation, no gene assigned.
- KLMA_60507_folding [cell envelope] => r 1334 21 fwd complex [cytoplasm]. r_1334_21_fwd_complex_formation, no gene assigned.
- KLMA_60507_folding [cell envelope] => r 1334 21 rvs complex [cytoplasm]. r_1334_21_rvs_complex_formation, no gene assigned.
- KLMA_60507_folding [cell envelope] => r 1335 21 fwd complex [cytoplasm]. r_1335_21_fwd_complex_formation, no gene assigned.
- KLMA_60507_folding [cell envelope] => r 1335 21 rvs complex [cytoplasm]. r_1335_21_rvs_complex_formation, no gene assigned.
- KLMA_60507_folding [cell envelope] => r 1336 21 fwd complex [cytoplasm]. r_1336_21_fwd_complex_formation, no gene assigned.
- KLMA_60507_folding [cell envelope] => r 1336 21 rvs complex [cytoplasm]. r_1336_21_rvs_complex_formation, no gene assigned.
- KLMA_60507_folding [cell envelope] => r 1337 21 fwd complex [cytoplasm]. r_1337_21_fwd_complex_formation, no gene assigned.
- KLMA_60507_folding [cell envelope] => r 1337 21 rvs complex [cytoplasm]. r_1337_21_rvs_complex_formation, no gene assigned.
- KLMA_60507_folding [cell envelope] => r 1338 21 fwd complex [cytoplasm]. r_1338_21_fwd_complex_formation, no gene assigned.
- KLMA_60507_folding [cell envelope] => r 1338 21 rvs complex [cytoplasm]. r_1338_21_rvs_complex_formation, no gene assigned.
- KLMA_60507_folding [cell envelope] => r 1339 21 fwd complex [cytoplasm]. r_1339_21_fwd_complex_formation, no gene assigned.
- KLMA_60507_folding [cell envelope] => r 1339 21 rvs complex [cytoplasm]. r_1339_21_rvs_complex_formation, no gene assigned.
- KLMA_60507_folding [cell envelope] => r 1343 21 fwd complex [cytoplasm]. r_1343_21_fwd_complex_formation, no gene assigned.
- KLMA_60507_folding [cell envelope] => r 1343 21 rvs complex [cytoplasm]. r_1343_21_rvs_complex_formation, no gene assigned.
- KLMA_60507_folding [cell envelope] => r 1344 21 fwd complex [cytoplasm]. r_1344_21_fwd_complex_formation, no gene assigned.
- KLMA_60507_folding [cell envelope] => r 1344 21 rvs complex [cytoplasm]. r_1344_21_rvs_complex_formation, no gene assigned.
- KLMA_60507_folding [cell envelope] => r 1350 21 fwd complex [cytoplasm]. r_1350_21_fwd_complex_formation, no gene assigned.
- KLMA_60507_folding [cell envelope] => r 1350 21 rvs complex [cytoplasm]. r_1350_21_rvs_complex_formation, no gene assigned.
- KLMA_60507_folding [cell envelope] => r 1355 21 fwd complex [cytoplasm]. r_1355_21_fwd_complex_formation, no gene assigned.
- KLMA_60507_folding [cell envelope] => r 1355 21 rvs complex [cytoplasm]. r_1355_21_rvs_complex_formation, no gene assigned.
- KLMA_60507_folding [cell envelope] => r 1380 19 fwd complex [cytoplasm]. r_1380_19_fwd_complex_formation, no gene assigned.
- KLMA_60507_folding [cell envelope] => r 1380 19 rvs complex [cytoplasm]. r_1380_19_rvs_complex_formation, no gene assigned.
- KLMA_60507_folding [cell envelope] => r 1381 19 fwd complex [cytoplasm]. r_1381_19_fwd_complex_formation, no gene assigned.
- KLMA_60507_folding [cell envelope] => r 1381 19 rvs complex [cytoplasm]. r_1381_19_rvs_complex_formation, no gene assigned.
- KLMA_60507_folding [cell envelope] => r 1382 22 fwd complex [cytoplasm]. r_1382_22_fwd_complex_formation, no gene assigned.
- KLMA_60507_folding [cell envelope] => r 1382 22 rvs complex [cytoplasm]. r_1382_22_rvs_complex_formation, no gene assigned.
- KLMA_60507_folding [cell envelope] => r 1390 21 fwd complex [cytoplasm]. r_1390_21_fwd_complex_formation, no gene assigned.
- KLMA_60507_folding [cell envelope] => r 1390 21 rvs complex [cytoplasm]. r_1390_21_rvs_complex_formation, no gene assigned.
- KLMA_60507_folding [cell envelope] => r 1392 15 fwd complex [cytoplasm]. r_1392_15_fwd_complex_formation, no gene assigned.
- KLMA_60507_folding [cell envelope] => r 1392 15 rvs complex [cytoplasm]. r_1392_15_rvs_complex_formation, no gene assigned.
- KLMA_60507_folding [cell envelope] => r 1395 14 fwd complex [cytoplasm]. r_1395_14_fwd_complex_formation, no gene assigned.
- KLMA_60507_folding [cell envelope] => r 1395 14 rvs complex [cytoplasm]. r_1395_14_rvs_complex_formation, no gene assigned.
- KLMA_60507_folding [cell envelope] => r 1398 21 fwd complex [cytoplasm]. r_1398_21_fwd_complex_formation, no gene assigned.
- KLMA_60507_folding [cell envelope] => r 1398 21 rvs complex [cytoplasm]. r_1398_21_rvs_complex_formation, no gene assigned.
- KLMA_60507_folding [cell envelope] => r 1562 21 fwd complex [cytoplasm]. r_1562_21_fwd_complex_formation, no gene assigned.
- KLMA_60507_folding [cell envelope] => r 1562 21 rvs complex [cytoplasm]. r_1562_21_rvs_complex_formation, no gene assigned.
- KLMA_60507_folding [cell envelope] => r 1568 21 fwd complex [cytoplasm]. r_1568_21_fwd_complex_formation, no gene assigned.
- KLMA_60507_folding [cell envelope] => r 1568 21 rvs complex [cytoplasm]. r_1568_21_rvs_complex_formation, no gene assigned.
- KLMA_60507_folding [cell envelope] => r 1569 21 fwd complex [cytoplasm]. r_1569_21_fwd_complex_formation, no gene assigned.
- KLMA_60507_folding [cell envelope] => r 1569 21 rvs complex [cytoplasm]. r_1569_21_rvs_complex_formation, no gene assigned.
- H2O [cytoplasm] + KLMA 60515 translocate 3 [cytoplasm] => KLMA_60515 [endoplasmic reticulum] + KLMA_60515_sp [endoplasmic reticulum]. KLMA_60515 Signal peptidase, no gene assigned.
- 2 Glucose(3)Mannose(9)GlucoseNAc(2)-PP-dolichol [endoplasmic reticulum] + KLMA_60515 [endoplasmic reticulum] => 2 dolichyl phosphate[endoplasmic reticulum] + KLMA_60515_G3M9 [endoplasmic reticulum]. KLMA_60515_ERNG_NG_OSTC_complex ER N-glycosylation, no gene assigned.
- KLMA_60515_sp [endoplasmic reticulum] => KLMA 60515 sp [cytoplasm]. KLMA_60515_export sp to cytosol, no gene assigned.
- 8 Ubiquitin for Transfer [cytoplasm] + KLMA_60515_M9_misf_G5 [endoplasmic reticulum] => 8 Ubiquitin [cytoplasm] + KLMA 60515 M9 misf G6 [cytoplasm]. KLMA_60515_M9_Survaliancecplx formation of misfoled protein_Yos9p_Hrd1p_Hrd3p, no gene assigned.
- KLMA 60515 M9 misf G6 [cytoplasm] => 4 N-acetyl-alpha-D-glucosamine 1-phosphate [cytoplasm] + 14 D-mannose [endoplasmic reticulum] + KLMA 60515 misfolding [cytoplasm]. KLMA 60515 M9 ERAD sec Dsk2p Rad23p Png1p Uba1p complex, no gene assigned.
- KLMA 60515 M8 GNG G4 mature[Golgi] [Golgi] => KLMA 60515 folding [mitochondrion]. KLMA 60515 M8 GNG G4 mature transportFromGolgiToOthercompartment, no gene assigned.
- KLMA 60515 folding [mitochondrion] => r 0383 fwd complex [cytoplasm]. r_0383_fwd_complex_formation, no gene assigned.
- KLMA 60515 folding [mitochondrion] => r 0383 rvs complex [cytoplasm]. r_0383_rvs_complex_formation, no gene assigned.
- H2O [cytoplasm] + KLMA 60520 translocate 3 [cytoplasm] => KLMA_60520 [endoplasmic reticulum] + KLMA_60520_sp [endoplasmic reticulum]. KLMA_60520 Signal peptidase, no gene assigned.
- 5 Glucose(3)Mannose(9)GlucoseNAc(2)-PP-dolichol [endoplasmic reticulum] + KLMA_60520 [endoplasmic reticulum] => 5 dolichyl phosphate[endoplasmic reticulum] + KLMA_60520_G3M9 [endoplasmic reticulum]. KLMA_60520_ERNG_NG_OSTC_complex ER N-glycosylation, no gene assigned.
- KLMA_60520_sp [endoplasmic reticulum] => KLMA 60520 sp [cytoplasm]. KLMA_60520_export sp to cytosol, no gene assigned.
- 8 Ubiquitin for Transfer [cytoplasm] + KLMA_60520_M9_misf_G5 [endoplasmic reticulum] => 8 Ubiquitin [cytoplasm] + KLMA 60520 M9 misf G6 [cytoplasm]. KLMA_60520_M9_Survaliancecplx formation of misfoled protein_Yos9p_Hrd1p_Hrd3p, no gene assigned.
- KLMA 60520 M9 misf G6 [cytoplasm] => 10 N-acetyl-alpha-D-glucosamine 1-phosphate [cytoplasm] + 35 D-mannose [endoplasmic reticulum] + KLMA 60520 misfolding [cytoplasm]. KLMA 60520 M9 ERAD sec Dsk2p Rad23p Png1p Uba1p complex, no gene assigned.
- H2O [cytoplasm] + GTP [cytoplasm] + KLMA 60520 M8 GNG G4 mature[Golgi] [Golgi] => H+ [cytoplasm] + phosphate [cytoplasm] + GDP [cytoplasm] + KLMA_60520_folding [cell envelope]. KLMA 60520 M8 GNG G4 mature LDSV Arf1p Sec3p Sec5p Sec6p Sec8p Sec10p Sec15p Exo70p Exo84p Sec4p Chc1p Clc1p, no gene assigned.
- KLMA_60520_folding [cell envelope] => r 1176 2 fwd complex [cytoplasm]. r_1176_2_fwd_complex_formation, no gene assigned.
- KLMA_60520_folding [cell envelope] => r 1176 2 rvs complex [cytoplasm]. r_1176_2_rvs_complex_formation, no gene assigned.
- KLMA 60527 peptide [cytoplasm] => KLMA 60527 peptide [mitochondrion]. Importing KLMA_60527 into m, no gene assigned.
- KLMA 60527 subunit [mitochondrion] => KLMA 60527 subunit [cytoplasm]. export KLMA_60527 subunit from m, no gene assigned.
- KLMA 60529 peptide [cytoplasm] => KLMA 60529 peptide [mitochondrion]. Importing KLMA_60529 into m, no gene assigned.
- KLMA 60529 subunit [mitochondrion] => KLMA 60529 subunit [cytoplasm]. export KLMA_60529 subunit from m, no gene assigned.
- 8 ATP [cytoplasm] + 8 H2O [cytoplasm] + KLMA 60531 translocate 3 [cytoplasm] => 8 H+ [cytoplasm] + 8 ADP [cytoplasm] + 8 phosphate [cytoplasm] + KLMA_60531 [endoplasmic reticulum]. KLMA_60531_Post_translation_PSTA_sec_BIP_NEFS_complex, no gene assigned.
- 8 Ubiquitin for Transfer [cytoplasm] + KLMA_60531_misf_G5 [endoplasmic reticulum] => 8 Ubiquitin [cytoplasm] + KLMA 60531 misf G6 [cytoplasm]. KLMA_60531_Survaliancecplx formation of misfoled protein_Yos9p_Hrd1p_Hrd3p, no gene assigned.
- H2O [cytoplasm] + GTP [cytoplasm] + KLMA 60531 mature[Golgi] [Golgi] => H+ [cytoplasm] + phosphate [cytoplasm] + GDP [cytoplasm] + KLMA_60531_folding [cell envelope]. KLMA 60531 mature LDSV Arf1p Sec3p Sec5p Sec6p Sec8p Sec10p Sec15p Exo70p Exo84p Sec4p Chc1p Clc1p, no gene assigned.
- KLMA_60531_folding [cell envelope] => r 1405 2 fwd complex [cytoplasm]. r_1405_2_fwd_complex_formation, no gene assigned.
- KLMA_60531_folding [cell envelope] => r 1405 2 rvs complex [cytoplasm]. r_1405_2_rvs_complex_formation, no gene assigned.
- KLMA_60531_folding [cell envelope] => r 1406 2 fwd complex [cytoplasm]. r_1406_2_fwd_complex_formation, no gene assigned.
- KLMA_60531_folding [cell envelope] => r 1406 2 rvs complex [cytoplasm]. r_1406_2_rvs_complex_formation, no gene assigned.
- KLMA_60531_folding [cell envelope] => r 1407 2 fwd complex [cytoplasm]. r_1407_2_fwd_complex_formation, no gene assigned.
- KLMA_60531_folding [cell envelope] => r 1407 2 rvs complex [cytoplasm]. r_1407_2_rvs_complex_formation, no gene assigned.
- KLMA_60531_folding [cell envelope] => r 1408 2 fwd complex [cytoplasm]. r_1408_2_fwd_complex_formation, no gene assigned.
- KLMA_60531_folding [cell envelope] => r 1408 2 rvs complex [cytoplasm]. r_1408_2_rvs_complex_formation, no gene assigned.
- KLMA_60531_folding [cell envelope] => r 1409 2 fwd complex [cytoplasm]. r_1409_2_fwd_complex_formation, no gene assigned.
- KLMA_60531_folding [cell envelope] => r 1409 2 rvs complex [cytoplasm]. r_1409_2_rvs_complex_formation, no gene assigned.
- KLMA_60531_folding [cell envelope] => r 1410 1 fwd complex [cytoplasm]. r_1410_1_fwd_complex_formation, no gene assigned.
- KLMA_60531_folding [cell envelope] => r 1410 1 rvs complex [cytoplasm]. r_1410_1_rvs_complex_formation, no gene assigned.
- KLMA_60531_folding [cell envelope] => r 1411 1 fwd complex [cytoplasm]. r_1411_1_fwd_complex_formation, no gene assigned.
- KLMA_60531_folding [cell envelope] => r 1411 1 rvs complex [cytoplasm]. r_1411_1_rvs_complex_formation, no gene assigned.
- KLMA_60531_folding [cell envelope] => r 1412 2 fwd complex [cytoplasm]. r_1412_2_fwd_complex_formation, no gene assigned.
- KLMA_60531_folding [cell envelope] => r 1412 2 rvs complex [cytoplasm]. r_1412_2_rvs_complex_formation, no gene assigned.
- KLMA_60531_folding [cell envelope] => r 1413 2 fwd complex [cytoplasm]. r_1413_2_fwd_complex_formation, no gene assigned.
- KLMA_60531_folding [cell envelope] => r 1413 2 rvs complex [cytoplasm]. r_1413_2_rvs_complex_formation, no gene assigned.
- KLMA_60531_folding [cell envelope] => r 1418 3 fwd complex [cytoplasm]. r_1418_3_fwd_complex_formation, no gene assigned.
- KLMA_60531_folding [cell envelope] => r 1418 3 rvs complex [cytoplasm]. r_1418_3_rvs_complex_formation, no gene assigned.
- KLMA_60531_folding [cell envelope] => r 1419 2 fwd complex [cytoplasm]. r_1419_2_fwd_complex_formation, no gene assigned.
- KLMA_60531_folding [cell envelope] => r 1419 2 rvs complex [cytoplasm]. r_1419_2_rvs_complex_formation, no gene assigned.
- KLMA_60531_folding [cell envelope] => r 1423 3 fwd complex [cytoplasm]. r_1423_3_fwd_complex_formation, no gene assigned.
- KLMA_60531_folding [cell envelope] => r 1423 3 rvs complex [cytoplasm]. r_1423_3_rvs_complex_formation, no gene assigned.
- KLMA_60531_folding [cell envelope] => r 1424 3 fwd complex [cytoplasm]. r_1424_3_fwd_complex_formation, no gene assigned.
- KLMA_60531_folding [cell envelope] => r 1424 3 rvs complex [cytoplasm]. r_1424_3_rvs_complex_formation, no gene assigned.
- KLMA_60531_folding [cell envelope] => r 1425 4 fwd complex [cytoplasm]. r_1425_4_fwd_complex_formation, no gene assigned.
- KLMA_60531_folding [cell envelope] => r 1425 4 rvs complex [cytoplasm]. r_1425_4_rvs_complex_formation, no gene assigned.
- KLMA_60531_folding [cell envelope] => r 1428 1 fwd complex [cytoplasm]. r_1428_1_fwd_complex_formation, no gene assigned.
- KLMA_60531_folding [cell envelope] => r 1428 1 rvs complex [cytoplasm]. r_1428_1_rvs_complex_formation, no gene assigned.
- KLMA_60531_folding [cell envelope] => r 1429 2 fwd complex [cytoplasm]. r_1429_2_fwd_complex_formation, no gene assigned.
- KLMA_60531_folding [cell envelope] => r 1429 2 rvs complex [cytoplasm]. r_1429_2_rvs_complex_formation, no gene assigned.
- KLMA_60531_folding [cell envelope] => r 1430 2 fwd complex [cytoplasm]. r_1430_2_fwd_complex_formation, no gene assigned.
- KLMA_60531_folding [cell envelope] => r 1430 2 rvs complex [cytoplasm]. r_1430_2_rvs_complex_formation, no gene assigned.
- KLMA_60531_folding [cell envelope] => r 1431 2 fwd complex [cytoplasm]. r_1431_2_fwd_complex_formation, no gene assigned.
- KLMA_60531_folding [cell envelope] => r 1431 2 rvs complex [cytoplasm]. r_1431_2_rvs_complex_formation, no gene assigned.
- KLMA_60531_folding [cell envelope] => r 1432 2 fwd complex [cytoplasm]. r_1432_2_fwd_complex_formation, no gene assigned.
- KLMA_60531_folding [cell envelope] => r 1432 2 rvs complex [cytoplasm]. r_1432_2_rvs_complex_formation, no gene assigned.
- KLMA_60531_folding [cell envelope] => r 1433 2 fwd complex [cytoplasm]. r_1433_2_fwd_complex_formation, no gene assigned.
- KLMA_60531_folding [cell envelope] => r 1433 2 rvs complex [cytoplasm]. r_1433_2_rvs_complex_formation, no gene assigned.
- KLMA_60531_folding [cell envelope] => r 1437 2 fwd complex [cytoplasm]. r_1437_2_fwd_complex_formation, no gene assigned.
- KLMA_60531_folding [cell envelope] => r 1437 2 rvs complex [cytoplasm]. r_1437_2_rvs_complex_formation, no gene assigned.
- KLMA_60531_folding [cell envelope] => r 1438 1 fwd complex [cytoplasm]. r_1438_1_fwd_complex_formation, no gene assigned.
- KLMA_60531_folding [cell envelope] => r 1438 1 rvs complex [cytoplasm]. r_1438_1_rvs_complex_formation, no gene assigned.
- KLMA_60531_folding [cell envelope] => r 1439 1 fwd complex [cytoplasm]. r_1439_1_fwd_complex_formation, no gene assigned.
- KLMA_60531_folding [cell envelope] => r 1439 1 rvs complex [cytoplasm]. r_1439_1_rvs_complex_formation, no gene assigned.
- KLMA_60531_folding [cell envelope] => r 1440 1 fwd complex [cytoplasm]. r_1440_1_fwd_complex_formation, no gene assigned.
- KLMA_60531_folding [cell envelope] => r 1440 1 rvs complex [cytoplasm]. r_1440_1_rvs_complex_formation, no gene assigned.
- KLMA_60531_folding [cell envelope] => r 1442 2 fwd complex [cytoplasm]. r_1442_2_fwd_complex_formation, no gene assigned.
- KLMA_60531_folding [cell envelope] => r 1442 2 rvs complex [cytoplasm]. r_1442_2_rvs_complex_formation, no gene assigned.
- KLMA 60541 peptide [cytoplasm] => KLMA 60541 peptide [mitochondrion]. Importing KLMA_60541 into m, no gene assigned.
- KLMA 60541 subunit [mitochondrion] => KLMA 60541 subunit [cytoplasm]. export KLMA_60541 subunit from m, no gene assigned.
- 7 ATP [cytoplasm] + 7 H2O [cytoplasm] + KLMA 60542 translocate 3 [cytoplasm] => 7 H+ [cytoplasm] + 7 ADP [cytoplasm] + 7 phosphate [cytoplasm] + KLMA_60542 [endoplasmic reticulum]. KLMA_60542_Post_translation_PSTA_sec_BIP_NEFS_complex, no gene assigned.
- 8 Ubiquitin for Transfer [cytoplasm] + KLMA_60542_misf_G5 [endoplasmic reticulum] => 8 Ubiquitin [cytoplasm] + KLMA 60542 misf G6 [cytoplasm]. KLMA_60542_Survaliancecplx formation of misfoled protein_Yos9p_Hrd1p_Hrd3p, no gene assigned.
- 2 H2O [cytoplasm] + 2 GTP [cytoplasm] + KLMA 60542 mature[Golgi] [Golgi] => 2 H+ [cytoplasm] + 2 phosphate [cytoplasm] + 2 GDP [cytoplasm] + KLMA 60542 mature COPI G1 [cytoplasm]. KLMA 60542 mature GLER COPI formation Arf1p Gea1p Gea2p Rer1p Erd2p Cop1p Sec26p Sec27p Sec21p Ret2p Sec28p Ret3p, no gene assigned.
- KLMA 60542 mature COPI G1 [cytoplasm] => KLMA_60542_mature [endoplasmic reticulum]. KLMA 60542 mature GLER COPI uncoating and fission Rer1p Ret2p Cop1p Sec27p Sec21p Bet1p, no gene assigned.
- H2O [cytoplasm] + KLMA 60553 translocate 3 [cytoplasm] => KLMA_60553 [endoplasmic reticulum] + KLMA_60553_sp [endoplasmic reticulum]. KLMA_60553 Signal peptidase, no gene assigned.
- dolichyl D-mannosyl phosphate [endoplasmic reticulum] + KLMA_60553 [endoplasmic reticulum] => dolichyl phosphate[endoplasmic reticulum] + KLMA_60553_OG_M1 [endoplasmic reticulum]. KLMA_60553_OG_EROG_Pmt2p_Pmt5p_Pmt1p_Pmt6p_Pmt4p_Pmt3p_complex ER O-glycosylation, no gene assigned.
- KLMA_60553_sp [endoplasmic reticulum] => KLMA 60553 sp [cytoplasm]. KLMA_60553_export sp to cytosol, no gene assigned.
- 8 Ubiquitin for Transfer [cytoplasm] + KLMA_60553_OG_M1_misf_G5 [endoplasmic reticulum] => 8 Ubiquitin [cytoplasm] + KLMA 60553 OG M1 misf G6 [cytoplasm]. KLMA_60553_OG_M1_Survaliancecplx formation of misfoled protein_Yos9p_Hrd1p_Hrd3p, no gene assigned.
- KLMA 60553 OG M1 misf G6 [cytoplasm] => D-mannose [endoplasmic reticulum] + KLMA 60553 misfolding [cytoplasm]. KLMA 60553 OG M1 ERAD sec Dsk2p Rad23p Png1p Uba1p complex, no gene assigned.
- H2O [cytoplasm] + GTP [cytoplasm] + KLMA 60553 OG M1 GOG G2 mature[Golgi] [Golgi] => H+ [cytoplasm] + phosphate [cytoplasm] + GDP [cytoplasm] + KLMA_60553_OG_M1_GOG_G2_mature [cell envelope]. KLMA 60553 OG M1 GOG G2 mature HDSVI Arf1p Pep12p Swa2p Chc1p Clc1p Apl4p Apl2p Apm1p Aps1p, no gene assigned.
- H2O [cytoplasm] + GTP [cytoplasm] + KLMA_60553_OG_M1_GOG_G2_mature [cell envelope] => H+ [cytoplasm] + phosphate [cytoplasm] + GDP [cytoplasm] + KLMA 60553 folding [extracellular]. KLMA 60553 OG M1 GOG G2 mature HDSVII Vps1p Chc1p Clc1p, no gene assigned.
- KLMA 60553 folding [extracellular] => r 0744 2 complex [cytoplasm]. r_0744_2_complex_formation, no gene assigned.
- H2O [cytoplasm] + KLMA 60556 translocate 3 [cytoplasm] => KLMA_60556 [endoplasmic reticulum] + KLMA_60556_sp [endoplasmic reticulum]. KLMA_60556 Signal peptidase, no gene assigned.
- KLMA_60556_sp [endoplasmic reticulum] => KLMA 60556 sp [cytoplasm]. KLMA_60556_export sp to cytosol, no gene assigned.
- 8 Ubiquitin for Transfer [cytoplasm] + KLMA_60556_misf_G5 [endoplasmic reticulum] => 8 Ubiquitin [cytoplasm] + KLMA 60556 misf G6 [cytoplasm]. KLMA_60556_Survaliancecplx formation of misfoled protein_Yos9p_Hrd1p_Hrd3p, no gene assigned.
- H2O [cytoplasm] + GTP [cytoplasm] + KLMA 60556 mature[Golgi] [Golgi] => H+ [cytoplasm] + phosphate [cytoplasm] + GDP [cytoplasm] + KLMA_60556_folding [cell envelope]. KLMA 60556 mature LDSV Arf1p Sec3p Sec5p Sec6p Sec8p Sec10p Sec15p Exo70p Exo84p Sec4p Chc1p Clc1p, no gene assigned.
- KLMA_60556_folding [cell envelope] => r 1384 2 complex [cytoplasm]. r_1384_2_complex_formation, no gene assigned.
- KLMA 60557 peptide [cytoplasm] => KLMA_60557_peptide [vacuolar membrane]. Importing KLMA_60557 into vm, no gene assigned.
- KLMA_60557_subunit [vacuolar membrane] => KLMA 60557 subunit [cytoplasm]. export KLMA_60557 subunit from vm, no gene assigned.
- H2O [cytoplasm] + KLMA 60558 translocate 3 [cytoplasm] => KLMA_60558 [endoplasmic reticulum] + KLMA_60558_sp [endoplasmic reticulum]. KLMA_60558 Signal peptidase, no gene assigned.
- 3 Glucose(3)Mannose(9)GlucoseNAc(2)-PP-dolichol [endoplasmic reticulum] + KLMA_60558 [endoplasmic reticulum] => 3 dolichyl phosphate[endoplasmic reticulum] + KLMA_60558_G3M9 [endoplasmic reticulum]. KLMA_60558_ERNG_NG_OSTC_complex ER N-glycosylation, no gene assigned.
- KLMA_60558_sp [endoplasmic reticulum] => KLMA 60558 sp [cytoplasm]. KLMA_60558_export sp to cytosol, no gene assigned.
- 8 Ubiquitin for Transfer [cytoplasm] + KLMA_60558_M9_misf_G5 [endoplasmic reticulum] => 8 Ubiquitin [cytoplasm] + KLMA 60558 M9 misf G6 [cytoplasm]. KLMA_60558_M9_Survaliancecplx formation of misfoled protein_Yos9p_Hrd1p_Hrd3p, no gene assigned.
- KLMA 60558 M9 misf G6 [cytoplasm] => 6 N-acetyl-alpha-D-glucosamine 1-phosphate [cytoplasm] + 21 D-mannose [endoplasmic reticulum] + KLMA 60558 misfolding [cytoplasm]. KLMA 60558 M9 ERAD sec Dsk2p Rad23p Png1p Uba1p complex, no gene assigned.
- H2O [cytoplasm] + GTP [cytoplasm] + KLMA 60558 M8 GNG G4 mature[Golgi] [Golgi] => H+ [cytoplasm] + phosphate [cytoplasm] + GDP [cytoplasm] + KLMA_60558_folding [cell envelope]. KLMA 60558 M8 GNG G4 mature LDSV Arf1p Sec3p Sec5p Sec6p Sec8p Sec10p Sec15p Exo70p Exo84p Sec4p Chc1p Clc1p, no gene assigned.
- KLMA_60558_folding [cell envelope] => r 1415 13 fwd complex [cytoplasm]. r_1415_13_fwd_complex_formation, no gene assigned.
- KLMA_60558_folding [cell envelope] => r 1415 13 rvs complex [cytoplasm]. r_1415_13_rvs_complex_formation, no gene assigned.
- KLMA_60558_folding [cell envelope] => r 1425 9 fwd complex [cytoplasm]. r_1425_9_fwd_complex_formation, no gene assigned.
- KLMA_60558_folding [cell envelope] => r 1425 9 rvs complex [cytoplasm]. r_1425_9_rvs_complex_formation, no gene assigned.
- KLMA_60558_folding [cell envelope] => r 1435 13 fwd complex [cytoplasm]. r_1435_13_fwd_complex_formation, no gene assigned.
- KLMA_60558_folding [cell envelope] => r 1435 13 rvs complex [cytoplasm]. r_1435_13_rvs_complex_formation, no gene assigned.
- KLMA_60558_folding [cell envelope] => r 1436 13 fwd complex [cytoplasm]. r_1436_13_fwd_complex_formation, no gene assigned.
- KLMA_60558_folding [cell envelope] => r 1436 13 rvs complex [cytoplasm]. r_1436_13_rvs_complex_formation, no gene assigned.
- KLMA_60558_folding [cell envelope] => r 1441 13 fwd complex [cytoplasm]. r_1441_13_fwd_complex_formation, no gene assigned.
- KLMA_60558_folding [cell envelope] => r 1441 13 rvs complex [cytoplasm]. r_1441_13_rvs_complex_formation, no gene assigned.
- KLMA_60558_folding [cell envelope] => r 1452 9 fwd complex [cytoplasm]. r_1452_9_fwd_complex_formation, no gene assigned.
- KLMA_60558_folding [cell envelope] => r 1452 9 rvs complex [cytoplasm]. r_1452_9_rvs_complex_formation, no gene assigned.
- KLMA_60558_folding [cell envelope] => r 1453 12 fwd complex [cytoplasm]. r_1453_12_fwd_complex_formation, no gene assigned.
- KLMA_60558_folding [cell envelope] => r 1453 12 rvs complex [cytoplasm]. r_1453_12_rvs_complex_formation, no gene assigned.
- KLMA_60558_folding [cell envelope] => r 1455 8 fwd complex [cytoplasm]. r_1455_8_fwd_complex_formation, no gene assigned.
- KLMA_60558_folding [cell envelope] => r 1455 8 rvs complex [cytoplasm]. r_1455_8_rvs_complex_formation, no gene assigned.
- KLMA_60558_folding [cell envelope] => r 1457 8 fwd complex [cytoplasm]. r_1457_8_fwd_complex_formation, no gene assigned.
- KLMA_60558_folding [cell envelope] => r 1457 8 rvs complex [cytoplasm]. r_1457_8_rvs_complex_formation, no gene assigned.
- KLMA_60558_folding [cell envelope] => r 1458 12 fwd complex [cytoplasm]. r_1458_12_fwd_complex_formation, no gene assigned.
- KLMA_60558_folding [cell envelope] => r 1458 12 rvs complex [cytoplasm]. r_1458_12_rvs_complex_formation, no gene assigned.
- KLMA_60558_folding [cell envelope] => r 1459 13 fwd complex [cytoplasm]. r_1459_13_fwd_complex_formation, no gene assigned.
- KLMA_60558_folding [cell envelope] => r 1459 13 rvs complex [cytoplasm]. r_1459_13_rvs_complex_formation, no gene assigned.
- KLMA_60558_folding [cell envelope] => r 1460 13 fwd complex [cytoplasm]. r_1460_13_fwd_complex_formation, no gene assigned.
- KLMA_60558_folding [cell envelope] => r 1460 13 rvs complex [cytoplasm]. r_1460_13_rvs_complex_formation, no gene assigned.
- KLMA_60558_folding [cell envelope] => r 1464 13 fwd complex [cytoplasm]. r_1464_13_fwd_complex_formation, no gene assigned.
- KLMA_60558_folding [cell envelope] => r 1464 13 rvs complex [cytoplasm]. r_1464_13_rvs_complex_formation, no gene assigned.
- KLMA_60558_folding [cell envelope] => r 1465 12 fwd complex [cytoplasm]. r_1465_12_fwd_complex_formation, no gene assigned.
- KLMA_60558_folding [cell envelope] => r 1465 12 rvs complex [cytoplasm]. r_1465_12_rvs_complex_formation, no gene assigned.
- KLMA_60558_folding [cell envelope] => r 1467 9 fwd complex [cytoplasm]. r_1467_9_fwd_complex_formation, no gene assigned.
- KLMA_60558_folding [cell envelope] => r 1467 9 rvs complex [cytoplasm]. r_1467_9_rvs_complex_formation, no gene assigned.
- KLMA_60558_folding [cell envelope] => r 1468 12 fwd complex [cytoplasm]. r_1468_12_fwd_complex_formation, no gene assigned.
- KLMA_60558_folding [cell envelope] => r 1468 12 rvs complex [cytoplasm]. r_1468_12_rvs_complex_formation, no gene assigned.
- KLMA_60558_folding [cell envelope] => r 1469 12 fwd complex [cytoplasm]. r_1469_12_fwd_complex_formation, no gene assigned.
- KLMA_60558_folding [cell envelope] => r 1469 12 rvs complex [cytoplasm]. r_1469_12_rvs_complex_formation, no gene assigned.
- KLMA_60558_folding [cell envelope] => r 1471 13 fwd complex [cytoplasm]. r_1471_13_fwd_complex_formation, no gene assigned.
- KLMA_60558_folding [cell envelope] => r 1471 13 rvs complex [cytoplasm]. r_1471_13_rvs_complex_formation, no gene assigned.
- KLMA_60558_folding [cell envelope] => r 1472 13 fwd complex [cytoplasm]. r_1472_13_fwd_complex_formation, no gene assigned.
- KLMA_60558_folding [cell envelope] => r 1472 13 rvs complex [cytoplasm]. r_1472_13_rvs_complex_formation, no gene assigned.
- KLMA_60558_folding [cell envelope] => r 1473 12 fwd complex [cytoplasm]. r_1473_12_fwd_complex_formation, no gene assigned.